One subsystem of 40041.89 (emmamglass/Bacterial_Pathogens_GENRE_Database), a genome-scale metabolic model of Streptococcus equi subsp. zooepidemicus: 4 reactions and 4 genes.
The model file names no subsystems; reactions are grouped by the subsystem or pathway that their identifiers have in BiGG, VMH, KEGG or MetaCyc, so a group may be only a fragment of its pathway.
Identifiers like std:SPPN_10495 are KEGG genes, often of other species, which seem to stand in for this genome's matching genes.

- 2-Phenyl-1,3-propanediol monocarbamate + NAD <-> 3-Carbamoyl-2-phenylpropionaldehyde + NADH + H+ in the cytosol. 2-phenyl-1,3-propanediol monocarbamate:NAD+ oxidoreductase (EC 1.1.1.1), encoded by std:SPPN_10495 or sez:Sez_0046.
- 4-Hydroxy-5-phenyltetrahydro-1,3-oxazin-2-one + NAD -> 5-Phenyl-1,3-oxazinane-2,4-dione + NADH + H+ in the cytosol. 4-hydroxy-5-phenyltetrahydro-1,3-oxazin-2-one:NAD+ oxidoreductase (EC 1.1.1.1), encoded by std:SPPN_10495 or sez:Sez_0046.
- Aldophosphamide + NADH + H+ <-> Alcophosphamide + NAD in the cytosol. alcophosphamide:NAD+ oxidoreductase (EC 1.1.1.1), encoded by std:SPPN_10495 or sez:Sez_0046.
- GSH + Aldophosphamide <-> 4-Glutathionyl cyclophosphamide + H2O in the cytosol. 4-Glutathionyl Cyclophosphamide Hydrolase (EC 2.5.1.18), encoded by sar:SAR0971 or ata:AWN88_21020.

Genes: std:SPPN_10495, sez:Sez_0046, sar:SAR0971, ata:AWN88_21020

Subsystem: Drug metabolism - cytochrome P450